Oscillatoria-nigro-viridis (paromita98/RECONSTRUCTION-OF-GENOME-SCALE-METABOLIC-MODEL): choline degradation II
Organism: an organism or community that the file does not name
4 reactions and 2 genes.

reaction | equation | compartment | EC | gene rule | PMID
rxn00032_c0: Choline:oxygen 1-oxidoreductase | O2 + 2 Choline -> 2 H2O + 2 Betaine aldehyde | cytosol | 1.1.3.17 | NC_019729_1_2987684_2989195 or NC_019729_1_5121532_5123094 | -
rxn11743_c0: betaine aldehyde:oxygen oxidoreductase | H2O + O2 + Betaine aldehyde -> H+ + H2O2 + BET | cytosol | 1.1.3.17 | NC_019729_1_2987684_2989195 or NC_019729_1_5121532_5123094 | -
rxn00752_c0: Choline:oxygen 1-oxidoreductase | O2 + Choline -> H2O2 + Betaine aldehyde | cytosol | 1.1.3.17 | NC_019729_1_2987684_2989195 or NC_019729_1_5121532_5123094 | -
rxn11744_c0: choline oxidase | H2O + 2 O2 + Choline -> H+ + 2 H2O2 + BET | cytosol | 1.1.3.17 | NC_019729_1_2987684_2989195 or NC_019729_1_5121532_5123094 | -

Genes: NC_019729_1_2987684_2989195, NC_019729_1_5121532_5123094